# Porphyrin metabolism - Staphylococcus aureus subsp. aureus ST228/18412 (MRSA)
KEGG pathway sauv00860
Organism: Staphylococcus aureus subsp. aureus ST228/18412 (MRSA) (Prokaryotes > Bacteria > Bacilli > Staphylococcus)
Genes are placed on KEGG's reference pathway by orthology. The organism may not use every step.
Class: Metabolism > Metabolism of cofactors and vitamins

Porphyrins are a group of chemical compounds with the backbone ring structure consisting of four linked pyrrole units. Metal complexes of porphyrins, as well as those of corrinoids with the one-carbon shorter ring structure, play important biological roles. They include iron-containing heme, magnesium-containing chlorophyll, nickel-containing coenzyme F430 and cobalt-containing cobamide (such as vitamin B12 coenzyme) as shown in this map.

Heme biosynthesis, bacteria, glutamyl-tRNA => coproporphyrin III => heme (module M00926, complete in this genome)
(1) L-Glutamyl-tRNA(Glu) => (S)-4-Amino-5-oxopentanoate. L-Glutamyl-tRNA(Glu) + NADPH + H+ <=> (S)-4-Amino-5-oxopentanoate + tRNA(Glu) + NADP+ (R04109, EC 1.2.1.70). Catalysed by glutamyl-tRNA reductase: SAI7S6_1012170.
(2) (S)-4-Amino-5-oxopentanoate => 5-Aminolevulinate. 5-Aminolevulinate <=> (S)-4-Amino-5-oxopentanoate (R02272, EC 5.4.3.8). Catalysed by glutamate-1-semialdehyde 2,1-aminomutase: hemL1 (SAI7S6_1012120), hemL2 (SAI7S6_1014110).
(3) 5-Aminolevulinate => Porphobilinogen. 2 5-Aminolevulinate <=> Porphobilinogen + 2 H2O (R00036, EC 4.2.1.24). Catalysed by porphobilinogen synthase: hemB (SAI7S6_1012130).
(4) Porphobilinogen => Hydroxymethylbilane. 4 Porphobilinogen + H2O <=> Hydroxymethylbilane + 4 Ammonia (R00084, EC 2.5.1.61). Catalysed by hydroxymethylbilane synthase: hemC (SAI7S6_1012150).
(5) Hydroxymethylbilane => Uroporphyrinogen III. Hydroxymethylbilane <=> Uroporphyrinogen III + H2O (R03165, EC 4.2.1.75). Catalysed by uroporphyrinogen-III synthase: hemD (SAI7S6_1012140).
(6) Uroporphyrinogen III => Coproporphyrinogen III. Uroporphyrinogen III <=> Coproporphyrinogen III + 4 CO2 (R03197, EC 4.1.1.37). Catalysed by uroporphyrinogen decarboxylase: hemE (SAI7S6_1013570).
(7) Coproporphyrinogen III => Coproporphyrin III. Coproporphyrinogen III + 3 Oxygen <=> Coproporphyrin III + 3 Hydrogen peroxide (R04178, EC 1.3.3.15). Catalysed by protoporphyrinogen/coproporphyrinogen III oxidase: hemY (SAI7S6_1013550).
(8) Coproporphyrin III => Fe-coproporphyrin III. Fe-coproporphyrin III + 2 H+ <=> Coproporphyrin III + Fe2+ (R11329, EC 4.99.1.9). Catalysed by protoporphyrin/coproporphyrin ferrochelatase: hemH (SAI7S6_1013560).
(9) Fe-coproporphyrin III => Heme. Fe-coproporphyrin III + 2 Hydrogen peroxide <=> Heme + 2 CO2 + 4 H2O (R11522, EC 1.3.98.5). Catalysed by hydrogen peroxide-dependent heme synthase: SAI7S6_1004520.

Heme biosynthesis, plants and bacteria, glutamate => heme (module M00121, partly present)
(1) L-Glutamate => L-Glutamyl-tRNA(Glu). Reaction R05578. No gene is listed for this step.
(2) L-Glutamyl-tRNA(Glu) => (S)-4-Amino-5-oxopentanoate. Reaction R04109 (SAI7S6_1012170), as in step 1 of module M00926.
(3) (S)-4-Amino-5-oxopentanoate => 5-Aminolevulinate. Reaction R02272 (hemL1, hemL2), as in step 2 of module M00926.
(4) 5-Aminolevulinate => Porphobilinogen. Reaction R00036 (hemB), as in step 3 of module M00926.
(5) Porphobilinogen => Hydroxymethylbilane. Reaction R00084 (hemC), as in step 4 of module M00926.
(6) Hydroxymethylbilane => Uroporphyrinogen III. Reaction R03165 (hemD), as in step 5 of module M00926.
(7) Uroporphyrinogen III => Coproporphyrinogen III. Reaction R03197 (hemE), as in step 6 of module M00926.
(8) Coproporphyrinogen III => Protoporphyrinogen IX. Reaction R03220 or R06895. No gene is listed for this step.
(9) Protoporphyrinogen IX => Protoporphyrin. Protoporphyrinogen IX + 3 Oxygen <=> Protoporphyrin + 3 Hydrogen peroxide (R03222, EC 1.3.3.4). Catalysed by protoporphyrinogen/coproporphyrinogen III oxidase: hemY.
(10) Protoporphyrin => Heme. Protoporphyrin + Fe2+ <=> Heme + 2 H+ (R00310, EC 4.98.1.1). Catalysed by protoporphyrin/coproporphyrin ferrochelatase: hemH.

Siroheme biosynthesis, glutamyl-tRNA => siroheme (module M00846, partly present)
(1) L-Glutamyl-tRNA(Glu) => (S)-4-Amino-5-oxopentanoate. Reaction R04109 (SAI7S6_1012170), as in step 1 of module M00926.
(2) (S)-4-Amino-5-oxopentanoate => 5-Aminolevulinate. Reaction R02272 (hemL1, hemL2), as in step 2 of module M00926.
(3) 5-Aminolevulinate => Porphobilinogen. Reaction R00036 (hemB), as in step 3 of module M00926.
(4) Porphobilinogen => Hydroxymethylbilane. Reaction R00084 (hemC), as in step 4 of module M00926.
(5) Hydroxymethylbilane => Uroporphyrinogen III. Reaction R03165 (hemD), as in step 5 of module M00926.
(6) Uroporphyrinogen III => Precorrin 2. 2 S-Adenosyl-L-methionine + Uroporphyrinogen III <=> 2 S-Adenosyl-L-homocysteine + Precorrin 2 (R03194, EC 2.1.1.107). Catalysed by uroporphyrin-III C-methyltransferase: nasF (SAI7S6_1017770).
(7) Precorrin 2 => Sirohydrochlorin. Precorrin 2 + NAD+ <=> Sirohydrochlorin + NADH + H+ (R03947, EC 1.3.1.76). Catalysed by precorrin-2 dehydrogenase: SAI7S6_1019570.
(8) Sirohydrochlorin => Siroheme. Reaction R02864. No gene is listed for this step.

Further reactions
Uroporphyrinogen I => Coproporphyrinogen I. Uroporphyrinogen I <=> Coproporphyrinogen I + 4 CO2 (R04972, EC 4.1.1.37). Catalysed by uroporphyrinogen decarboxylase: hemE.
Heme => Heme O. Heme + H2O + trans,trans-Farnesyl diphosphate <=> Heme O + Diphosphate (R07411, EC 2.5.1.141). Catalysed by heme o synthase: ctaB (SAI7S6_1007950).
Heme O => Heme A. Heme O + H2O + 2 Acceptor <=> Heme A + 2 Reduced acceptor (R07412, EC 1.17.99.9). Catalysed by heme a synthase: SAI7S6_1007940.

Modules complete in this genome
Heme biosynthesis, bacteria, glutamyl-tRNA => coproporphyrin III => heme (M00926)
